poly(glycerol phosphate) wall teichoic acid biosynthesis in an organism or community that the file does not name
Subsystem of GCA_030284685.1 (dienerlab/2026_strain_course), a genome-scale metabolic model of an organism or community that the file does not name. It holds 5 reactions and 8 genes.

1. ATP phosphohydrolase (protein-secreting), EC 7.1.2.2
   H2O + ATP => Phosphate + H+ + ADP  (cytosol)
   Genes: JASUZV010000006_1_73 or JASUZV010000002_1_75 or JASUZV010000003_1_110 or JASUZV010000003_1_95 or JASUZV010000006_1_9 or JASUZV010000016_1_3
   KEGG R00086; MetaNetX MNXR96131

2. UDP-N-acetyl-D-glucosamine 2-epimerase, EC 5.1.3.14
   H2O + UDP-N-acetylglucosamine => UDP + N-Acetyl-D-mannosamine  (cytosol)
   Genes: JASUZV010000003_1_1
   KEGG R00414; MetaNetX MNXR105025

3. UDP-N-acetyl-D-glucosamine 2-epimerase, EC 5.1.3.14
   UDP-N-acetylglucosamine <=> UDP-N-acetyl-D-mannosamine  (cytosol)
   Genes: JASUZV010000003_1_1
   MetaNetX MNXR105024

4. N-acetyl-D-mannosamine N-acetylmannosaminohydrolase, EC 5.1.3.14
   H2O + UDP-N-acetyl-D-mannosamine => UDP + N-Acetyl-D-mannosamine  (cytosol)
   Genes: JASUZV010000003_1_1
   MetaNetX MNXR107680

5. UDP-N-acetyl-D-glucosamine:undecaprenyl-phosphate N-acetyl-D-glucosamine phosphotransferase, EC 2.7.8.33
   UDP-N-acetylglucosamine + Undecaprenylphosphate <=> UMP + Undecaprenyl diphospho N-acetyl-glucosamine  (cytosol)
   Genes: JASUZV010000011_1_22

Genes: JASUZV010000006_1_73, JASUZV010000002_1_75, JASUZV010000003_1_110, JASUZV010000003_1_95, JASUZV010000006_1_9, JASUZV010000016_1_3, JASUZV010000003_1_1, JASUZV010000011_1_22